Fatty acid biosynthesis in Sphaerobacter thermophilus DSM 20745
Subsystem of KBase model GCF_000024985.1, a genome-scale metabolic model of Sphaerobacter thermophilus DSM 20745. It holds 30 reactions and 33 genes.
The model file names no subsystems; reactions are grouped by the subsystem or pathway that their identifiers have in BiGG, VMH, KEGG or MetaCyc, so a group may be only a fragment of its pathway.

- ATP + H2CO3 + Holo-[carboxylase] <-> ADP + Phosphate + H+ + Carboxybiotin-carboxyl-carrier protein in the cytosol. biotin-carboxyl-carrier-protein:carbon-dioxide ligase (ADP-forming) (EC 6.3.4.14), encoded by STHE_RS04080 and STHE_RS03950 and STHE_RS10095 and STHE_RS01845 and STHE_RS14125.
- NADH + 2 H+ + (2E)-Dodecenoyl-[acp] -> NAD + Dodecanoyl-ACP in the cytosol. Dodecanoyl-[acyl-carrier protein]:malonyl-CoA C-acyltransferase(decarboxylating, oxoacyl- and enoyl-reducing) (EC 1.3.1.9, 2.3.1.86), encoded by STHE_RS04985.
- Dodecanoyl-ACP + Malonyl-acyl-carrierprotein- -> CO2 + 3-oxotetradecanoyl-acp + ACP in the cytosol. dodecanoyl-[acyl-carrier-protein]:malonyl-[acyl-carrier-protein] C-acyltransferase (decarboxylating) (EC 2.3.1.179, 2.3.1.180, 2.3.1.41), encoded by STHE_RS01830 and STHE_RS06080 and STHE_RS05040 and STHE_RS03185 and STHE_RS13285.
- NADP + HMA <-> NADPH + 3-oxotetradecanoyl-acp in the cytosol. (3R)-3-Hydroxytetradecanoyl-[acyl-carrier-protein]:NADP+ oxidoreductase (EC 1.1.1.100, 2.3.1.85, 2.3.1.86), encoded by STHE_RS14330 and STHE_RS01935 and STHE_RS14350 and STHE_RS14345 and STHE_RS17170 and STHE_RS14490 and STHE_RS01840 and STHE_RS00990 and STHE_RS14340 and STHE_RS14335 and STHE_RS03055 and STHE_RS01415 and STHE_RS14245 and STHE_RS16865.
- CoA + H+ + hexadecanoyl-acp <-> Palmitoyl-CoA + ACP in the cytosol. [Acyl-carrier-protein] acetyltransferase, encoded by STHE_RS01835 and STHE_RS13280.
- H+ + Malonyl-CoA + ACP <-> CoA + Malonyl-acyl-carrierprotein- in the cytosol. Malonyl-CoA:[acyl-carrier-protein] S-malonyltransferase (EC 2.3.1.39, 2.3.1.85, 2.3.1.86), encoded by STHE_RS01835 and STHE_RS13280.
- Butyryl-ACP + Malonyl-acyl-carrierprotein- -> CO2 + 3-Oxohexanoyl-[acp] + ACP in the cytosol. butyryl-[acyl-carrier protein]:malonyl-[acyl-carrier-protein] C-acyltransferase (decarboxylating) (EC 2.3.1.179, 2.3.1.180, 2.3.1.41), encoded by STHE_RS01830 and STHE_RS06080 and STHE_RS05040 and STHE_RS03185 and STHE_RS13285.
- NADP + D-3-Hydroxyhexanoyl-[acp] <-> NADPH + 3-Oxohexanoyl-[acp] in the cytosol. (3R)-3-Hydroxyhexanoyl-[acyl-carrier-protein]:NADP+ oxidoreductase (EC 1.1.1.100, 2.3.1.85, 2.3.1.86), encoded by STHE_RS14330 and STHE_RS01935 and STHE_RS14350 and STHE_RS14340 and STHE_RS01840 and STHE_RS00990 and STHE_RS17170 and STHE_RS14345 and STHE_RS14490 and STHE_RS03055 and STHE_RS14335 and STHE_RS01415 and STHE_RS14245 and STHE_RS16865.
- Acetyl-CoA + ACP <-> CoA + Acetyl-ACP in the cytosol. acetyl-CoA:[acyl-carrier-protein] S-acetyltransferase (EC 2.3.1.179, 2.3.1.180, 2.3.1.38), encoded by STHE_RS01830 and STHE_RS06080 and STHE_RS05040 and STHE_RS03185 and STHE_RS13285.
- Malonyl-acyl-carrierprotein- + Acetyl-ACP -> CO2 + Acetoacetyl-ACP + ACP in the cytosol. Acyl-[acyl-carrier-protein]:malonyl-[acyl-carrier-protein] C-acyltransferase (decarboxylating) (EC 2.3.1.179, 2.3.1.180, 2.3.1.41), encoded by STHE_RS01830 and STHE_RS06080 and STHE_RS05040 and STHE_RS03185 and STHE_RS13285.
- NADP + (R)-3-Hydroxybutanoyl-[acyl-carrier protein] <-> NADPH + Acetoacetyl-ACP in the cytosol. (3R)-3-Hydroxybutanoyl-[acyl-carrier protein]:NADP+ oxidoreductase (EC 1.1.1.100, 2.3.1.85, 2.3.1.86), encoded by STHE_RS14330 and STHE_RS01935 and STHE_RS14350 and STHE_RS14340 and STHE_RS01840 and STHE_RS00990 and STHE_RS17170 and STHE_RS14345 and STHE_RS14490 and STHE_RS03055 and STHE_RS14335 and STHE_RS01415 and STHE_RS14245 and STHE_RS16865.
- H2O + 2 NADP + CO2 + Myristoyl-ACP + ACP -> 2 NADPH + 2 H+ + Dodecanoyl-ACP + Malonyl-acyl-carrierprotein- in the cytosol. fatty-acyl-ACP synthase (n-C14:0ACP), mitochondrial, no gene assigned.
- H+ + Hexanoyl-ACP + Malonyl-acyl-carrierprotein- -> CO2 + 3-oxooctanoyl-acp + ACP in the cytosol. hexanoyl-[acyl-carrier protein]:malonyl-[acyl-carrier-protein] C-acyltransferase (decarboxylating) (EC 2.3.1.179, 2.3.1.180, 2.3.1.41), encoded by STHE_RS01830 and STHE_RS06080 and STHE_RS05040 and STHE_RS03185 and STHE_RS13285.
- NADP + (R)-3-Hydroxyoctanoyl-[acyl-carrier protein] <-> NADPH + H+ + 3-oxooctanoyl-acp in the cytosol. (3R)-3-Hydroxyoctanoyl-[acyl-carrier-protein]:NADP+ oxidoreductase (EC 1.1.1.100, 2.3.1.85, 2.3.1.86), encoded by STHE_RS14330 and STHE_RS01935 and STHE_RS14350 and STHE_RS01840 and STHE_RS14340 and STHE_RS00990 and STHE_RS14490 and STHE_RS17170 and STHE_RS14345 and STHE_RS03055 and STHE_RS14335 and STHE_RS01415 and STHE_RS14245 and STHE_RS16865.
- Decanoyl-ACP + Malonyl-acyl-carrierprotein- -> CO2 + 3-oxododecanoyl-acp + ACP in the cytosol. Decanoyl-[acyl-carrier protein]:malonyl-[acyl-carrier-protein] C-acyltransferase (decarboxylating) (EC 2.3.1.179, 2.3.1.180, 2.3.1.41), encoded by STHE_RS01830 and STHE_RS06080 and STHE_RS05040 and STHE_RS03185 and STHE_RS13285.
- NADP + D-3-Hydroxydodecanoyl-[acp] <-> NADPH + 3-oxododecanoyl-acp in the cytosol. (3R)-3-Hydroxydodecanoyl-[acyl-carrier-protein]:NADP+ oxidoreductase (EC 1.1.1.100, 2.3.1.85, 2.3.1.86), encoded by STHE_RS14330 and STHE_RS01935 and STHE_RS14350 and STHE_RS01840 and STHE_RS14340 and STHE_RS00990 and STHE_RS17170 and STHE_RS14345 and STHE_RS14490 and STHE_RS03055 and STHE_RS14335 and STHE_RS01415 and STHE_RS14245 and STHE_RS16865.
- Myristoyl-ACP + Malonyl-acyl-carrierprotein- -> CO2 + 3-oxohexadecanoyl-acp + ACP in the cytosol. Tetradecanoyl-[acyl-carrier protein]:malonyl-[acyl-carrier-protein] C-acyltransferase (decarboxylating) (EC 2.3.1.179, 2.3.1.180, 2.3.1.41), encoded by STHE_RS01830 and STHE_RS06080 and STHE_RS05040 and STHE_RS03185 and STHE_RS13285.
- NADP + R-3-hydroxypalmitoyl-acyl-carrierprotein- <-> NADPH + 3-oxohexadecanoyl-acp in the cytosol. (3R)-3-Hydroxypalmitoyl-[acyl-carrier-protein]:NADP+ oxidoreductase (EC 1.1.1.100, 2.3.1.85, 2.3.1.86), encoded by STHE_RS14330 and STHE_RS01935 and STHE_RS14350 and STHE_RS14345 and STHE_RS17170 and STHE_RS14490 and STHE_RS01840 and STHE_RS00990 and STHE_RS14340 and STHE_RS14335 and STHE_RS03055 and STHE_RS01415 and STHE_RS14245 and STHE_RS16865.
- Octanoyl-ACP + Malonyl-acyl-carrierprotein- -> CO2 + 3-oxodecanoyl-acp + ACP in the cytosol. Octanoyl-[acyl-carrier protein]:malonyl-[acyl-carrier-protein] C-acyltransferase (decarboxylating) (EC 2.3.1.179, 2.3.1.180, 2.3.1.41), encoded by STHE_RS01830 and STHE_RS06080 and STHE_RS05040 and STHE_RS03185 and STHE_RS13285.
- NADP + (R)-3-Hydroxydecanoyl-[acyl-carrier protein] <-> NADPH + H+ + 3-oxodecanoyl-acp in the cytosol. (3R)-3-Hydroxydecanoyl-[acyl-carrier-protein]:NADP+ oxidoreductase (EC 1.1.1.100, 2.3.1.85, 2.3.1.86), encoded by STHE_RS14330 and STHE_RS01935 and STHE_RS14350 and STHE_RS14340 and STHE_RS01840 and STHE_RS00990 and STHE_RS14345 and STHE_RS17170 and STHE_RS14490 and STHE_RS14335 and STHE_RS03055 and STHE_RS01415 and STHE_RS14245 and STHE_RS16865.
- NADH + 2 H+ + (2E)-Decenoyl-[acp] -> NAD + Decanoyl-ACP in the cytosol. Decanoyl-[acyl-carrier protein]:malonyl-CoA C-acyltransferase(decarboxylating, oxoacyl- and enoyl-reducing) (EC 1.3.1.9, 2.3.1.86), encoded by STHE_RS04985.
- NADH + 2 H+ + But-2-enoyl-[acyl-carrier protein] -> NAD + Butyryl-ACP in the cytosol. Butyryl-[acyl-carrier protein]:malonyl-CoA C-acyltransferase(decarboxylating, oxoacyl- and enoyl-reducing) (EC 1.3.1.9, 2.3.1.86), encoded by STHE_RS04985.
- NADH + H+ + (2E)-Octadecenoyl-[acp] <-> NAD + Stearoyl-[acyl-carrier protein] in the cytosol. rxn07579 (EC 1.3.1.-, 1.3.1.9), encoded by STHE_RS04985.
- ATP + CoA + hexadecenoate -> PPi + AMP + Hexadecenoyl-CoA in the cytosol. fatty-acid--CoA ligase (hexadecenoate), peroxisomal, encoded by STHE_RS12720 and STHE_RS15055 and STHE_RS01765 and STHE_RS07445.
- NADH + H+ + (2E)-Octenoyl-[acp] -> NAD + Octanoyl-ACP in the cytosol. Octanoyl-[acyl-carrier protein]:malonyl-CoA C-acyltransferase(decarboxylating, oxoacyl- and enoyl-reducing) (EC 1.3.1.9, 2.3.1.86), encoded by STHE_RS04985.
- ATP + CoA + Palmitate -> PPi + AMP + H+ + Palmitoyl-CoA in the cytosol. Palmitate:CoA ligase (AMP-forming) (EC 6.2.1.3), encoded by STHE_RS12720 and STHE_RS15055 and STHE_RS01765 and STHE_RS07445.
- ATP + Acetyl-CoA + H2CO3 <-> ADP + Phosphate + H+ + Malonyl-CoA in the cytosol. Acetyl-CoA:carbon-dioxide ligase (ADP-forming) (EC 6.4.1.2), encoded by STHE_RS14095 or STHE_RS14075.
- NADH + H+ + (2E)-Hexadecenoyl-[acp] -> NAD + hexadecanoyl-acp in the cytosol. Hexadecanoyl-[acyl-carrier protein]:malonyl-CoA C-acyltransferase(decarboxylating, oxoacyl- and enoyl-reducing) (EC 1.3.1.9, 2.3.1.86), encoded by STHE_RS04985.
- NADH + 2 H+ + (2E)-Tetradecenoyl-[acp] -> NAD + Myristoyl-ACP in the cytosol. Tetradecanoyl-[acyl-carrier protein]:malonyl-CoA C-acyltransferase(decarboxylating, oxoacyl- and enoyl-reducing) (EC 1.3.1.9, 2.3.1.86), encoded by STHE_RS04985.
- NADH + H+ + (2E)-Hexenoyl-[acp] -> NAD + Hexanoyl-ACP in the cytosol. Hexanoyl-[acyl-carrier protein]:malonyl-CoA C-acyltransferase(decarboxylating, oxoacyl- and enoyl-reducing) (EC 1.3.1.9, 2.3.1.86), encoded by STHE_RS04985.

Genes: STHE_RS01830, STHE_RS06080, STHE_RS05040, STHE_RS03185, STHE_RS13285, STHE_RS04080, STHE_RS03950, STHE_RS10095, STHE_RS01845, STHE_RS14125, STHE_RS04985, STHE_RS01835, STHE_RS13280, STHE_RS14330, STHE_RS01935, STHE_RS14350, STHE_RS14345, STHE_RS17170, STHE_RS14490, STHE_RS01840, STHE_RS00990, STHE_RS14340, STHE_RS14335, STHE_RS03055, STHE_RS01415, STHE_RS14245, STHE_RS16865, STHE_RS12720, STHE_RS15055, STHE_RS01765, STHE_RS07445, STHE_RS14095, STHE_RS14075